638_or_mb1_mdr_rdr_dp_mb2_lib_bz_fix (JorgeAEP/JorgeEspejel_MasterThesis): Cholesterol degradation
Organism: an organism or community that the file does not name
29 reactions and 3 genes.
The model file names no subsystems; reactions are grouped by the subsystem or pathway that their identifiers have in BiGG, VMH, KEGG or MetaCyc, so a group may be only a fragment of its pathway.

reaction | equation | compartment | EC | gene rule | PMID
CHOD: MNXR6103 | Chsterol c + O2 => Cholest-4-en-3-one + Hydrogen peroxide | cytosol | - | PIEJJB_02048 | -
CYP1: MNXR19061 | H+ + Nicotinamide adenine dinucleotide - reduced + O2 + Cholest-4-en-3-one => H2O + Nicotinamide adenine dinucleotide + 26-Hydroxycholest-4-en-3-one | cytosol | - | - | -
CYP2 | 26-Hydroxycholest-4-en-3-one + Nicotinamide adenine dinucleotide => H+ + Nicotinamide adenine dinucleotide - reduced + 26-Oxocholest-4-en-3-one | cytosol | - | - | -
CYP3 | H+ + Nicotinamide adenine dinucleotide - reduced + O2 + 26-Oxocholest-4-en-3-one => 26-Carboxycholest-4-en-3-one + H2O + Nicotinamide adenine dinucleotide | cytosol | - | - | -
FADD17: MNXR86378 | ATP + 26-Carboxycholest-4-en-3-one + Coenzyme A + 3 H+ => ADP + CoA-cholest-4-en-3-one C8 side chain + Phosphate | cytosol | - | - | -
FADE281: MNXR87732 | Flavin adenine dinucleotide oxidized + CoA-cholest-4-en-3-one C8 side chain => Flavin adenine dinucleotide reduced + CoA-24-ene-cholest-4-en-3-one C8 side chain | cytosol | - | - | -
ECHA191 | CoA-24-ene-cholest-4-en-3-one C8 side chain + H2O <=> CoA-24-hydroxy-cholest-4-en-3-one C8 side chain | cytosol | - | - | -
FADB2 | CoA-24-hydroxy-cholest-4-en-3-one C8 side chain + Nicotinamide adenine dinucleotide => H+ + Nicotinamide adenine dinucleotide - reduced + CoA-24-one-cholest-4-en-3-one C8 side chain | cytosol | - | - | -
FADE51: MNXR76950 | Coenzyme A + CoA-24-one-cholest-4-en-3-one C8 side chain => CoA-cholest-4-en-3-one C5 side chain + Propanoyl-CoA | cytosol | - | - | -
CHOLCOA: MNXR87732 | Flavin adenine dinucleotide oxidized + CoA-cholest-4-en-3-one C5 side chain => Flavin adenine dinucleotide reduced + CoA-22-ene-cholest-4-en-3-one C5 side chain | cytosol | - | - | -
ECHA192 | CoA-22-ene-cholest-4-en-3-one C5 side chain + H2O <=> CoA-22-hydroxy-cholest-4-en-3-one C5 side chain | cytosol | - | - | -
FADB3 | CoA-22-hydroxy-cholest-4-en-3-one C5 side chain + Nicotinamide adenine dinucleotide => H+ + Nicotinamide adenine dinucleotide - reduced + CoA-22-one-cholest-4-en-3-one C5 side chain | cytosol | - | - | -
FADE52: MNXR22325 | Coenzyme A + CoA-22-one-cholest-4-en-3-one C5 side chain => Acetyl-CoA + CoA-cholest-4-en-3-one C3 side chain | cytosol | - | - | -
FADE282: MNXR87738 | Flavin adenine dinucleotide oxidized + CoA-cholest-4-en-3-one C3 side chain => Flavin adenine dinucleotide reduced + CoA-20-ene-cholest-4-en-3-one C5 side chain | cytosol | - | - | -
ECHA193 | CoA-20-ene-cholest-4-en-3-one C5 side chain + H2O <=> CoA-20-hydroxy-cholest-4-en-3-one C5 side chain | cytosol | - | - | -
PRCOA1: MNXR76960 | CoA-20-hydroxy-cholest-4-en-3-one C5 side chain => Androst-4-ene-3,17-dione + 4 H+ + Propanoyl-CoA | cytosol | - | - | -
KSTD: MNXR85993 | Androst-4-ene-3,17-dione + Nicotinamide adenine dinucleotide => Androsta-1,4-diene-3,17-dione + H+ + Nicotinamide adenine dinucleotide - reduced | cytosol | - | - | -
KSH: R09860 | Androsta-1,4-diene-3,17-dione + H+ + Nicotinamide adenine dinucleotide - reduced + O2 => 9alpha-Hydroxyandrosta-1,4-diene-3,17-dione + H2O + Nicotinamide adenine dinucleotide | cytosol | - | - | -
3HSA: MNXR19078 | 9alpha-Hydroxyandrosta-1,4-diene-3,17-dione => Secophenol | cytosol | - | - | -
HSA: MNXR75761 | Reduced FMN + O2 + Secophenol => FMN + H2O + 3,4-Dihydroxy-9,10-secoandrosta-1,3,5(10)-triene-9,17-dione | cytosol | - | PIEJJB_01058 | -
HSAC: R04597 | 3,4-Dihydroxy-9,10-secoandrosta-1,3,5(10)-triene-9,17-dione + O2 => 9,10-disecoandrosta-1(10),2-dien-4-oate + H+ | cytosol | - | - | -
HDAD: MNXR76953 | 9,10-disecoandrosta-1(10),2-dien-4-oate + H2O => (2Z,4Z)-2-Hydroxyhexa-2,4-dienoic acid + 3-[(3aS,4S,7aS)-7a-Methyl-1,5-dioxo-octahydro-1H-inden-4-yl]propanoic acid | cytosol | - | PIEJJB_03547 | -
HSAE: R09960 | H2O + (2Z,4Z)-2-Hydroxyhexa-2,4-dienoic acid => 4-Hydroxy-2-oxohexanoic acid + H+ | cytosol | - | - | -
HIPA | H+ + Nicotinamide adenine dinucleotide - reduced + 3-[(3aS,4S,7aS)-7a-Methyl-1,5-dioxo-octahydro-1H-inden-4-yl]propanoic acid => Nicotinamide adenine dinucleotide + 3-[(3aS,4S,7aS)-7a-Methyl-1-hydroxy-5-oxo-octahydro-1H-inden-4-yl]propanoic acid | cytosol | - | - | -
IPDAB | ATP + Coenzyme A + 3-[(3aS,4S,7aS)-7a-Methyl-1-hydroxy-5-oxo-octahydro-1H-inden-4-yl]propanoic acid => AMP + Diphosphate + 5-hydroxy-3-[(3aS,4S,5R,7aS)-7a-methyl-1,5-dioxo-octahydro-1H-inden-4-yl]propanoyl-CoA | cytosol | - | - | -
FADE30: MNXR87739 | Flavin adenine dinucleotide oxidized + 5-hydroxy-3-[(3aS,4S,5R,7aS)-7a-methyl-1,5-dioxo-octahydro-1H-inden-4-yl]propanoyl-CoA => Flavin adenine dinucleotide reduced + (2E)-3-[(3aS,4S,5R,7aS)-5-hydroxy-7a-methyl-1-oxo-octahydro-1H-inden-4-yl]prop-2-enoyl-CoA | cytosol | - | - | -
ECHA20: MNXR84970 | H2O + (2E)-3-[(3aS,4S,5R,7aS)-5-hydroxy-7a-methyl-1-oxo-octahydro-1H-inden-4-yl]prop-2-enoyl-CoA => 3-[(3aS,4S,5R,7aS)-5-hydroxy-7a-methyl-1-oxo-octahydro-1H-inden-4-yl]-3-hydroxypropanoyl-CoA | cytosol | - | - | -
CHCD: MNXR22345 | 3-[(3aS,4S,5R,7aS)-5-hydroxy-7a-methyl-1-oxo-octahydro-1H-inden-4-yl]-3-hydroxypropanoyl-CoA + Nicotinamide adenine dinucleotide => H+ + 3-[(3aS,4S,5R,7aS)-5-hydroxy-7a-methyl-1-oxo-octahydro-1H-inden-4-yl]-3-oxopropanoyl-CoA + Nicotinamide adenine dinucleotide - reduced | cytosol | - | - | -
HIAA | H2O + 3-[(3aS,4S,5R,7aS)-5-hydroxy-7a-methyl-1-oxo-octahydro-1H-inden-4-yl]-3-oxopropanoyl-CoA => Acetyl-CoA + 3-[(3aS,4S,5R,7aS)-5-hydroxy-7a-methyl-1-oxo-octahydro-1H-indene-4-carboxylate | cytosol | - | - | -

Genes: PIEJJB_02048, PIEJJB_03547, PIEJJB_01058